LPlantarum (Anna-cell/mimeco): indole-3-acetate biosynthesis II
Organism: an organism or community that the file does not name
9 reactions and 5 genes.

1. Acetamide amidohydrolase, EC 3.5.1.4
   H2O + Acetamide => NH3 + Acetate  (cytosol)
   Genes: WP_003644129.1

2. L-Tryptophan:2-oxoglutarate aminotransferase, EC 2.6.1.1, 2.6.1.57, 2.6.1.27
   2-Oxoglutarate + L-Tryptophan <=> L-Glutamate + Indolepyruvate  (cytosol)
   Genes: WP_003642620.1 or WP_003643296.1 or WP_016511714.1 or WP_025015639.1

3. 5-Hydroxy-L-tryptophan:2-oxoglutarate aminotransferase, EC 2.6.1.1, 2.6.1.57, 2.6.1.27
   2-Oxoglutarate + 5-Hydroxy-L-tryptophan <=> L-Glutamate + 5-Hydroxyindolepyruvate  (cytosol)
   Genes: WP_003642620.1 or WP_003643296.1 or WP_016511714.1 or WP_025015639.1

4. 2-phenylacetamide amidohydrolase, EC 3.5.1.4
   H2O + H+ + 2-Phenylacetamide => NH3 + PACT  (cytosol)
   Genes: WP_003644129.1

5. Indole-3-acetamide amidohydrolase, EC 3.5.1.4
   H2O + Indole-3-acetamide => NH3 + Indoleacetate  (cytosol)
   Genes: WP_003644129.1

6. 4-Guanidinobutanamide amidohydrolase, EC 3.5.1.4
   H2O + 4-Guanidinobutanamide => NH3 + 4-Guanidinobutanoate  (cytosol)
   Genes: WP_003644129.1

7. AMID5, EC 3.5.1.4
   H2O + Acrylamide => NH3 + Acrylate  (cytosol)
   Genes: WP_003644129.1

8. Acylamide aminohydrolase, EC 3.5.1.4
   H2O + Benzamide => NH3 + Benzoate  (cytosol)
   Genes: WP_003644129.1

9. Monocarboxylic acid amide amidohydrolase, EC 3.5.1.4
   H2O + Monocarboxylic acid amide => NH3 + Carboxylic acid  (cytosol)
   Genes: WP_003644129.1